# De Novo Triacylglycerol Biosynthesis TG(a-25:0/a-13:0/i-17:0) (SMP0039134, PW040038)

Organism: Homo sapiens
Category: Metabolic

## Summary
A triglyceride (TG, triacylglycerol, TAG, or triacylglyceride) is an ester derived from glycerol and three fatty acids. Triglycerides are the main constituents of body fat in humans and other animals, as well as vegetable fat. They are also present in the blood to enable the bidirectional transference of adipose fat and blood glucose from the liver, and are a major component of human skin oils. (Wikipedia) De novo biosynthesis of triglycerides is also known as the phosphatidic acid pathway, and it is mainly associated with the liver and adipose tissue. All membrane-localized enzymes are coloured dark green in the image. First, dihydroxyacetone phosphate (or glycerone phosphate) from glycolysis is used by the cytosolic enzyme glycerol-3-phosphate dehydrogenase [NAD(+)] to synthesize sn-glycerol 3-phosphate. Second, the mitochondrial outer membrane enzyme glycerol-3-phosphate acyltransferase esterifies an acyl-group to the sn-1 position of sn-glycerol 3-phosphate to form 1-acyl-sn-glycerol 3-phosphate (lysophosphatidic acid or LPA). The next three steps are localized to the endoplasmic reticulum membrane. The enzyme 1-acyl-sn-glycerol-3-phosphate acyltransferase converts LPA into phosphatidic acid (1,2-diacyl-sn-glycerol 3-phosphate) by esterifying an acyl-group to the sn-2 position of the glycerol backbone. Next, magnesium-dependent phosphatidate phosphatase catalyzes the conversion of phosphatidic acid into diacylglycerol. Last, the enzyme diacylglycerol O-acyltransferase synthesizes triacylglycerol from diacylglycerol and a fatty acyl-CoA.

## Reactions
1. NADH + Dihydroxyacetone phosphate + Hydrogen Ion => NAD + Glycerol 3-phosphate; catalyst: Glycerol-3-phosphate dehydrogenase [NAD(+)], cytoplasmic (GPD1)
2. Anteisopentacosanoyl-CoA + Glycerol 3-phosphate => Coenzyme A + LPA(a-25:0/0:0); catalyst: Glycerol-3-phosphate acyltransferase 1, mitochondrial (GPAM)
3. LPA(a-25:0/0:0) + Anteisotridecanoyl-CoA => Coenzyme A + PA(a-25:0/a-13:0); catalyst: 1-acyl-sn-glycerol-3-phosphate acyltransferase alpha (AGPAT1)
4. PA(a-25:0/a-13:0) + Water => DG(a-25:0/a-13:0/0:0) + Phosphate; catalyst: Phosphatidate phosphatase LPIN1 (LPIN1)
5. Isoheptadecanoyl-CoA + DG(a-25:0/a-13:0/0:0) => Coenzyme A + TG(a-25:0/a-13:0/i-17:0); catalyst: Diacylglycerol O-acyltransferase 1 (DGAT1)

## Linked pathways
Glycolysis via Dihydroxyacetone phosphate

## Proteins
Glycerol-3-phosphate acyltransferase 1, mitochondrial (GPAM, Q9HCL2); Glycerol-3-phosphate dehydrogenase [NAD(+)], cytoplasmic (GPD1, P21695); 1-acyl-sn-glycerol-3-phosphate acyltransferase alpha (AGPAT1, Q99943); Diacylglycerol O-acyltransferase 1 (DGAT1, O75907); Phosphatidate phosphatase LPIN1 (LPIN1, Q14693)

## Metabolites
Anteisopentacosanoyl-CoA; Anteisotridecanoyl-CoA; Coenzyme A; DG(a-25:0/a-13:0/0:0); Dihydroxyacetone phosphate; Glycerol 3-phosphate; Hydrogen Ion; Isoheptadecanoyl-CoA; LPA(a-25:0/0:0); NAD; NADH; PA(a-25:0/a-13:0); Phosphate; TG(a-25:0/a-13:0/i-17:0); Water

## References
PMID 18238778, PMID 21873652, PMID 16214399, PMID 8944226, PMID 24549054, PMID 7772607, PMID 14702039, PMID 17974005